Fatty acid elongation in Amycolatopsis japonica
Subsystem of KBase model GCF_000732925.1, a genome-scale metabolic model of Amycolatopsis japonica. It holds 18 reactions and 38 genes.
The model file names no subsystems; reactions are grouped by the subsystem or pathway that their identifiers have in BiGG, VMH, KEGG or MetaCyc, so a group may be only a fragment of its pathway.

- NAD + (S)-3-Hydroxyhexadecanoyl-CoA <-> NADH + H+ + 3-Oxopalmitoyl-CoA in the cytosol. (S)-3-Hydroxyhexadecanoyl-CoA:NAD+ oxidoreductase (EC 1.1.1.211, 1.1.1.35), encoded by AJAP_RS39610 and AJAP_RS06290 and AJAP_RS28170 and AJAP_RS27905 and AJAP_RS05440 and AJAP_RS25400 and AJAP_RS39975.
- Acetyl-CoA + Myristoyl-CoA <-> CoA + 3-Oxopalmitoyl-CoA in the cytosol. myristoyl-CoA:acetylCoA C-myristoyltransferase (EC 2.3.1.155, 2.3.1.16), encoded by AJAP_RS05435 or (AJAP_RS32680 and AJAP_RS07555 and AJAP_RS25975 and AJAP_RS19535 and AJAP_RS41000 and AJAP_RS04395 and AJAP_RS09220 and AJAP_RS25395 and AJAP_RS25835).
- Acetyl-CoA + Hexanoyl-CoA <-> CoA + 3-Oxooctanoyl-CoA in the cytosol. Hexanoyl-CoA:acetyl-CoA C-acyltransferase (EC 2.3.1.16), encoded by AJAP_RS05435 or (AJAP_RS32680 and AJAP_RS07555 and AJAP_RS04395 and AJAP_RS25975 and AJAP_RS19535 and AJAP_RS41000 and AJAP_RS25835 and AJAP_RS09220 and AJAP_RS25395).
- NAD + (S)-Hydroxyoctanoyl-CoA <-> NADH + H+ + 3-Oxooctanoyl-CoA in the cytosol. (S)-Hydroxyoctanoyl-CoA:NAD+ oxidoreductase (EC 1.1.1.211, 1.1.1.35), encoded by AJAP_RS39610 and AJAP_RS06290 and AJAP_RS28170 and AJAP_RS27905 and AJAP_RS05440 and AJAP_RS25400 and AJAP_RS39975.
- (S)-Hydroxydecanoyl-CoA <-> H2O + (2E)-Decenoyl-CoA in the cytosol. (S)-Hydroxydecanoyl-CoA hydro-lyase (EC 4.2.1.17, 4.2.1.74), encoded by AJAP_RS20580 and AJAP_RS26000 and AJAP_RS07735 and AJAP_RS24190 and AJAP_RS26265 and AJAP_RS25400 and AJAP_RS13620 and AJAP_RS33890 and AJAP_RS24060 and AJAP_RS06210 and AJAP_RS25815 and AJAP_RS30270 and AJAP_RS06855 and AJAP_RS07815 and AJAP_RS27895 and AJAP_RS20315 and AJAP_RS28175 and AJAP_RS03105 and dpgD and AJAP_RS28135 and AJAP_RS36415 and AJAP_RS16520.
- (S)-3-Hydroxydodecanoyl-CoA <-> H2O + (2E)-Dodecenoyl-CoA in the cytosol. (S)-3-Hydroxydodecanoyl-CoA hydro-lyase (EC 4.2.1.17, 4.2.1.74), encoded by AJAP_RS26000 and AJAP_RS07735 and AJAP_RS24190 and AJAP_RS26265 and AJAP_RS25400 and AJAP_RS13620 and AJAP_RS33890 and AJAP_RS36415 and AJAP_RS24060 and AJAP_RS06210 and AJAP_RS25815 and AJAP_RS30270 and AJAP_RS06855 and AJAP_RS07815 and AJAP_RS27895 and AJAP_RS20315 and AJAP_RS28175 and AJAP_RS03105 and dpgD and AJAP_RS28135 and AJAP_RS20580 and AJAP_RS16520.
- NAD + (S)-3-Hydroxytetradecanoyl-CoA <-> NADH + H+ + 3-Oxotetradecanoyl-CoA in the cytosol. (S)-3-Hydroxytetradecanoyl-CoA:NAD+ oxidoreductase (EC 1.1.1.211, 1.1.1.35), encoded by AJAP_RS39610 and AJAP_RS06290 and AJAP_RS28170 and AJAP_RS27905 and AJAP_RS05440 and AJAP_RS25400 and AJAP_RS39975.
- Acetyl-CoA + Lauroyl-CoA <-> CoA + 3-Oxotetradecanoyl-CoA in the cytosol. Lauroyl-CoA:acetyl-CoA C-acyltransferase (EC 2.3.1.16), encoded by AJAP_RS05435 or (AJAP_RS25395 and AJAP_RS32680 and AJAP_RS07555 and AJAP_RS25975 and AJAP_RS19535 and AJAP_RS41000 and AJAP_RS04395 and AJAP_RS09220 and AJAP_RS25835).
- (S)-3-Hydroxyhexadecanoyl-CoA <-> H2O + (2E)-Hexadecenoyl-CoA in the cytosol. (S)-3-Hydroxyhexadecanoyl-CoA hydro-lyase (EC 4.2.1.17, 4.2.1.74), encoded by AJAP_RS26000 and AJAP_RS07735 and AJAP_RS24190 and AJAP_RS25400 and AJAP_RS26265 and AJAP_RS13620 and AJAP_RS33890 and AJAP_RS36415 and AJAP_RS24060 and AJAP_RS06210 and AJAP_RS25815 and AJAP_RS30270 and AJAP_RS06855 and AJAP_RS07815 and AJAP_RS27895 and AJAP_RS20315 and AJAP_RS28175 and AJAP_RS03105 and dpgD and AJAP_RS28135 and AJAP_RS20580 and AJAP_RS16520.
- NAD + (S)-Hydroxydecanoyl-CoA <-> NADH + H+ + 3-Oxodecanoyl-CoA in the cytosol. (S)-Hydroxydecanoyl-CoA:NAD+ oxidoreductase (EC 1.1.1.211, 1.1.1.35), encoded by AJAP_RS39610 and AJAP_RS06290 and AJAP_RS28170 and AJAP_RS27905 and AJAP_RS05440 and AJAP_RS25400 and AJAP_RS39975.
- Acetyl-CoA + Octanoyl-CoA <-> CoA + 3-Oxodecanoyl-CoA in the cytosol. Octanoyl-CoA:acetyl-CoA C-acyltransferase (EC 2.3.1.16), encoded by AJAP_RS05435 or (AJAP_RS32680 and AJAP_RS07555 and AJAP_RS25975 and AJAP_RS19535 and AJAP_RS41000 and AJAP_RS04395 and AJAP_RS09220 and AJAP_RS25395 and AJAP_RS25835).
- (S)-Hydroxyoctanoyl-CoA <-> H2O + (2E)-Octenoyl-CoA in the cytosol. (S)-Hydroxyoctanoyl-CoA hydro-lyase (EC 4.2.1.17, 4.2.1.74), encoded by AJAP_RS26000 and AJAP_RS07735 and AJAP_RS24190 and AJAP_RS25400 and AJAP_RS26265 and AJAP_RS13620 and AJAP_RS33890 and AJAP_RS36415 and AJAP_RS24060 and AJAP_RS06210 and AJAP_RS25815 and AJAP_RS30270 and AJAP_RS06855 and AJAP_RS07815 and AJAP_RS27895 and AJAP_RS20315 and AJAP_RS28175 and AJAP_RS03105 and dpgD and AJAP_RS28135 and AJAP_RS20580 and AJAP_RS16520.
- Acetyl-CoA + Decanoyl-CoA <-> CoA + 3-Oxododecanoyl-CoA in the cytosol. Decanoyl-CoA:acetyl-CoA C-acyltransferase (EC 2.3.1.16), encoded by AJAP_RS05435 or (AJAP_RS25395 and AJAP_RS32680 and AJAP_RS07555 and AJAP_RS25975 and AJAP_RS19535 and AJAP_RS41000 and AJAP_RS04395 and AJAP_RS09220 and AJAP_RS25835).
- NAD + (S)-3-Hydroxydodecanoyl-CoA <-> NADH + H+ + 3-Oxododecanoyl-CoA in the cytosol. (S)-3-Hydroxydodecanoyl-CoA:NAD+ oxidoreductase (EC 1.1.1.211, 1.1.1.35), encoded by AJAP_RS39610 and AJAP_RS06290 and AJAP_RS28170 and AJAP_RS27905 and AJAP_RS05440 and AJAP_RS25400 and AJAP_RS39975.
- NAD + (S)-Hydroxyhexanoyl-CoA <-> NADH + H+ + 3-Oxohexanoyl-CoA in the cytosol. (S)-Hydroxyhexanoyl-CoA:NAD+ oxidoreductase (EC 1.1.1.211, 1.1.1.35), encoded by AJAP_RS39610 and AJAP_RS06290 and AJAP_RS28170 and AJAP_RS27905 and AJAP_RS05440 and AJAP_RS25400 and AJAP_RS39975.
- Acetyl-CoA + Butyryl-CoA <-> CoA + 3-Oxohexanoyl-CoA in the cytosol. butanoyl-CoA:acetyl-CoA C-butanoyltransferase (EC 2.3.1.16, 2.3.1.9), encoded by AJAP_RS05435 or (AJAP_RS32680 and AJAP_RS07555 and AJAP_RS04395 and AJAP_RS25975 and AJAP_RS19535 and AJAP_RS41000 and AJAP_RS25835 and AJAP_RS09220 and AJAP_RS25395) or (AJAP_RS07555 and AJAP_RS25975 and AJAP_RS19535 and AJAP_RS41000 and AJAP_RS04395 and AJAP_RS09220).
- (S)-3-Hydroxytetradecanoyl-CoA <-> H2O + (2E)-Tetradecenoyl-CoA in the cytosol. (S)-3-Hydroxytetradecanoyl-CoA hydro-lyase (EC 4.2.1.17, 4.2.1.74), encoded by AJAP_RS26000 and AJAP_RS07735 and AJAP_RS24190 and AJAP_RS26265 and AJAP_RS25400 and AJAP_RS13620 and AJAP_RS33890 and AJAP_RS36415 and AJAP_RS24060 and AJAP_RS06210 and AJAP_RS25815 and AJAP_RS30270 and AJAP_RS06855 and AJAP_RS07815 and AJAP_RS27895 and AJAP_RS20315 and AJAP_RS28175 and AJAP_RS03105 and dpgD and AJAP_RS28135 and AJAP_RS20580 and AJAP_RS16520.
- (S)-Hydroxyhexanoyl-CoA -> H2O + (2E)-Hexenoyl-CoA in the cytosol. (S)-Hydroxyhexanoyl-CoA hydro-lyase (EC 4.2.1.-, 4.2.1.17, 4.2.1.74), no gene assigned.